One subsystem of AGORA 1.03 Clostridium butyricum E4 str. BoNT E BL5262, a genome-scale metabolic model of Clostridium butyricum E4 str. BoNT E BL5262: 9 reactions and 23 genes.

- L-alanine ⇌ D-alanine in the cytosol. Alanine Racemase (EC 5.1.1.1), encoded by g.2662.peg.440.
- 2 D-alanine + ATP → ADP + D-Alanyl-D-alanine + H+ + phosphate in the cytosol. D-alanine--D-alanine ligase (EC 6.3.2.4), encoded by g.2662.peg.414.
- N(omega)-(L-Arginino)succinate ⇌ L-argininium(1+) + Fumarate in the cytosol. Argininosuccinate Lyase (EC 4.3.2.1), encoded by g.2662.peg.2868 or g.2662.peg.3545.
- L-aspartate(1-) + ATP + L-citrulline ⇌ AMP + N(omega)-(L-Arginino)succinate + H+ + Diphosphate in the cytosol. argininosuccinate synthase, reversible, encoded by g.2662.peg.3471.
- L-aspartate(1-) + ATP + L-glutamine + H2O → AMP + L-asparagine + L-glutamate(1-) + H+ + Diphosphate in the cytosol. Asparagine Synthase (Glutamine-Hydrolysing) (EC 6.3.5.4), encoded by g.2662.peg.1193 or g.2662.peg.2027.
- L-asparagine + H2O → L-aspartate(1-) + Ammonium in the cytosol. L-Asparagine Amidohydrolase / Cyanoamino Acid Metabolism / Nitrogen Metabolism Ec:3.5.1.1 Ec:3.5.1.38, encoded by g.2662.peg.2478 or g.2662.peg.3420.
- L-aspartate(1-) + ATP + Ammonium → AMP + L-asparagine + H+ + Diphosphate in the cytosol. asparagine synthetase (EC 6.3.1.1, 6.3.5.4), encoded by g.2662.peg.2269.
- L-aspartate(1-) → Fumarate + Ammonium in the cytosol. L-aspartase (EC 4.3.1.1), encoded by g.2662.peg.2827 or g.2662.peg.2383 or g.2662.peg.2962.
- 2-Oxoglutarate + L-aspartate(1-) ⇌ L-glutamate(1-) + Oxaloacetate in the cytosol. Aspartate Transaminase (EC 2.6.1.1), encoded by g.2662.peg.618 or g.2662.peg.9 or g.2662.peg.119 or g.2662.peg.152 or g.2662.peg.1788 or g.2662.peg.1403 or g.2662.peg.2327 or g.2662.peg.2881 or g.2662.peg.3507 or g.2662.peg.4143.

Genes: g.2662.peg.414, g.2662.peg.440, g.2662.peg.2868, g.2662.peg.3545, g.2662.peg.3471, g.2662.peg.1193, g.2662.peg.2027, g.2662.peg.2269, g.2662.peg.2827, g.2662.peg.2383, g.2662.peg.2962, g.2662.peg.618, g.2662.peg.9, g.2662.peg.119, g.2662.peg.152, g.2662.peg.1788, g.2662.peg.1403, g.2662.peg.2327, g.2662.peg.2881, g.2662.peg.3507, g.2662.peg.4143, g.2662.peg.2478, g.2662.peg.3420

Subsystem: Alanine and aspartate metabolism